1328.24 (emmamglass/Bacterial_Pathogens_GENRE_Database): Fatty Acid Degradation
Organism: Streptococcus anginosus
5 reactions and 8 genes.
The model file names no subsystems; reactions are grouped by the subsystem or pathway that their identifiers have in BiGG, VMH, KEGG or MetaCyc, so a group may be only a fragment of its pathway.
Gene identifiers with a prefix, such as jpo:G7058_07200, appear to be sequence matches in KEGG and can belong to other species.

reaction | equation | compartment | EC | gene rule | PMID
rxn31412_c: Butanoyl-CoA:oxygen 2-oxidoreductase | FAD + Butyryl-CoA ⇌ FADH2 + Crotonyl-CoA | cytosol | 1.3.3.6, 1.3.8.1, 1.3.99.- | jpo:G7058_07200 | -
rxn34630_c: Probable Enoyl-Coa Hydratase/Isomerase | H2O + Crotonyl-CoA ⇌ (S)-3-Hydroxybutyryl-CoA | cytosol | 4.2.1.-, 4.2.1.17, 4.2.1.55 | dex:HWD60_13890 or sans:DK43_05435 | -
rxn01802_c: Glutaryl-CoA:(acceptor) 2,3-oxidoreductase (decarboxylating) | Glutaryl-CoA + FAD + H+ ⇌ CO2 + Crotonyl-CoA + FADH2 | cytosol | 1.3.99.7 | sang:SAIN_0971 | -
rxn31210_c: Acetyl-Coa C-Acyltransferase, Putative / 3-Ketoacyl-Coa Thiolase, Putative | 2 Acetyl-CoA ⇌ CoA + Acetoacetyl-CoA | cytosol | 2.3.1.9 | sans:DK43_05430 | -
rxn05871_c: primary_alcohol:NAD+ oxidoreductase | 1-Alcohol + NAD ⇌ RCHO + NADH + H+ | cytosol | 1.1.1.1, 1.1.1.71 | sans:DK43_09690 or srat:FY406_08510 or sans:DK43_09700 | -